sucrose biosynthesis I (from photosynthesis) in Escherichia coli O157:H7 str. Sakai
Subsystem of Escherichia_coli_O157:H7_str._Sakai_Metacyc (JunGeng/Microbiota-D3), a genome-scale metabolic model of Escherichia coli O157:H7 str. Sakai. It holds 5 reactions and 11 genes.

1. fructose-1,6-bisphosphatase;fructose 1,6-bisphosphatase;fructose-1,6-biphosphate phosphatase (F16BDEPHOS-RXN), EC 3.1.3.11
   beta-D-fructose 1,6-bisphosphate + H2O => beta-D-fructofuranose 6-phosphate + phosphate  (system)
   Genes: phoA or ybhA or yggF or glpX or fbp

2. phosphohexose isomerase;phosphoglucose isomerase;glucose-6-phosphate isomerase;Glucose-6-phosphate isomerase;glucose 6-phosphate isomerase (PGLUCISOM-RXN), EC 5.3.1.9
   D-glucose-6-phosphate <=> beta-D-fructofuranose 6-phosphate  (system)
   Genes: pgi

3. fructose-bisphosphate aldolase;fructose-1,6-bisphosphate aldolase;D-fructose-1,6-bisphosphate D-glyceraldehyde-3-phosphate-lyase (glycerone-phosphate-forming);fructose bisphosphate aldolase;D-fructose 1,6-bisphosphate aldolase (F16ALDOLASE-RXN), EC 4.1.2.13
   beta-D-fructose 1,6-bisphosphate <=> glycerone phosphate + D-glyceraldehyde 3-phosphate  (system)
   Genes: fbaB or fbaA

4. glyceraldehyde-3-phosphate dehydrogenase;NAD-dependent glyceraldehyde-3-phosphate dehydrogenase;NAD+-dependent glyceraldehyde-3-phosphate dehydrogenase;glyceraldehyde 3-phosphate dehydrogenase (GAPOXNPHOSPHN-RXN), EC 1.2.1.12
   D-glyceraldehyde 3-phosphate + NAD+ + phosphate <=> 3-phospho-D-glyceroyl-phosphate + NADH + H+  (system)
   Genes: gapC or gapA

5. phosphoglycerate kinase;3-phosphoglycerate kinase (PHOSGLYPHOS-RXN), EC 2.7.2.3
   ATP + 3-phospho-D-glycerate <=> ADP + 3-phospho-D-glyceroyl-phosphate  (system)
   Genes: pgk